Inner Membrane in an organism or community that the file does not name
Subsystem of iECSF_1327 (pascalaldo/bigg_models_data), a genome-scale metabolic model of an organism or community that the file does not name. It holds 4 reactions and 1 gene.

- H+ [periplasm] + Cyanate [periplasm] -> H+ [cytosol] + Cyanate [cytosol]. Cyanate transport via proton symport (periplasm), no gene assigned.
- Indole [cytosol] + H+ [cytosol] -> Indole [periplasm] + H+ [periplasm]. Indole transport via proton symport; irreversible (periplasm), encoded by ECSF_0423.
- psicoselysine [periplasm] + H+ [periplasm] -> psicoselysine [cytosol] + H+ [cytosol]. psicoselysine transport via proton symport (periplasm), no gene assigned.
- S-Methyl-L-methionine [periplasm] + H+ [periplasm] -> H+ [cytosol] + S-Methyl-L-methionine [cytosol]. S-methylmethionine permease (periplasm), no gene assigned.